4-hydroxyphenylpyruvate biosynthesis in an organism or community that the file does not name
Subsystem of BA (cumbof/muODE), a genome-scale metabolic model of an organism or community that the file does not name. It holds 12 reactions and 2 genes.

reaction | equation | compartment | EC | gene rule | PMID
methionine aminotransferase | L-Tyrosine + 4-methylthio 2-oxobutyrate ⇌ L-Methionine + p-hydroxyphenylpyruvate | cytosol | 2.6.1.1, 2.6.1.57, 2.6.1.5, 2.6.1.27 | AP009256_1_205 or AP009256_1_254 | -
2-keto-4-methylthiobutyrate transamination | L-Glutamate + 4-methylthio 2-oxobutyrate ⇌ 2-Oxoglutarate + L-Methionine | cytosol | 2.6.1.1, 2.6.1.57, 2.6.1.27 | AP009256_1_205 or AP009256_1_254 | -
L-Aspartate:2-oxoglutarate aminotransferase | 2-Oxoglutarate + L-Aspartate ⇌ L-Glutamate + Oxaloacetate | cytosol | 2.6.1.1, 2.6.1.57, 2.6.1.27 | AP009256_1_205 or AP009256_1_254 | -
L-Tryptophan:2-oxoglutarate aminotransferase | 2-Oxoglutarate + L-Tryptophan ⇌ L-Glutamate + Indolepyruvate | cytosol | 2.6.1.1, 2.6.1.57, 2.6.1.27 | AP009256_1_205 or AP009256_1_254 | -
L-Phenylalanine:2-oxoglutarate aminotransferase | 2-Oxoglutarate + L-Phenylalanine ⇌ L-Glutamate + Phenylpyruvate | cytosol | 2.6.1.1, 2.6.1.57, 2.6.1.27 | AP009256_1_205 or AP009256_1_254 | -
L-Tyrosine:2-oxoglutarate aminotransferase | 2-Oxoglutarate + L-Tyrosine ⇌ L-Glutamate + p-hydroxyphenylpyruvate | cytosol | 2.6.1.1, 2.6.1.57, 2.6.1.27 | AP009256_1_205 or AP009256_1_254 | -
L-Cysteine:2-oxoglutarate aminotransferase | 2-Oxoglutarate + L-Cysteine ⇌ L-Glutamate + Mercaptopyruvate | cytosol | 2.6.1.1, 2.6.1.57, 2.6.1.27 | AP009256_1_205 or AP009256_1_254 | -
L-Cysteate:2-oxoglutarate aminotransferase | 2-Oxoglutarate + L-Cysteate ⇌ L-Glutamate + 3-Sulfopyruvate | cytosol | 2.6.1.1, 2.6.1.57, 2.6.1.27 | AP009256_1_205 or AP009256_1_254 | -
3-Sulfino-L-alanine:2-oxoglutarate aminotransferase | 2-Oxoglutarate + 3-Sulfinoalanine ⇌ L-Glutamate + 3-Sulfinopyruvate | cytosol | 2.6.1.1, 2.6.1.57, 2.6.1.27 | AP009256_1_205 or AP009256_1_254 | -
5-Hydroxy-L-tryptophan:2-oxoglutarate aminotransferase | 2-Oxoglutarate + 5-Hydroxy-L-tryptophan ⇌ L-Glutamate + 5-Hydroxyindolepyruvate | cytosol | 2.6.1.1, 2.6.1.57, 2.6.1.27 | AP009256_1_205 or AP009256_1_254 | -
L-erythro-4-Hydroxyglutamate:2-oxoglutarate aminotransferase | 2-Oxoglutarate + (2S,4R)-2-amino-4-hydroxypentanedioate ⇌ L-Glutamate + (2R)-2-hydroxy-4-oxopentanedioate | cytosol | 2.6.1.1, 2.6.1.57, 2.6.1.27 | AP009256_1_205 or AP009256_1_254 | -
L-arogenate:2-oxoglutarate aminotransferase | Oxaloacetate + Pretyrosine ⇌ L-Aspartate + Prephenate | cytosol | 2.6.1.1, 2.6.1.57, 2.6.1.27 | AP009256_1_205 or AP009256_1_254 | -